One subsystem of SRR9275272.asm1 (Gibbons-Lab/2021_microbiome_course_data), a genome-scale metabolic model of an organism or community that the file does not name: 7 reactions and 4 genes.
The model file names no subsystems; reactions are grouped by the subsystem or pathway that their identifiers have in BiGG, VMH, KEGG or MetaCyc, so a group may be only a fragment of its pathway.

- Adenosyl-cobyric acid + 1-Aminopropan-2-ol + ATP => Adenosyl cobinamide + ADP + H+ + Phosphate in the cytosol. Adenosylcobinamide-phosphate synthase (EC 6.3.1.10), encoded by k141_68_98.
- Adenosyl-cobyric acid + D-1-Aminopropan-2-ol O-phosphate + ATP => Adenosyl cobinamide phosphate + ADP + H+ + Phosphate in the cytosol. Adenosylcobinamide-phosphate synthase (EC 6.3.1.10), encoded by k141_68_98.
- 4-Amino-5-hydroxymethyl-2-methylpyrimidine + CTP => 4-Amino-2-methyl-5-phosphomethylpyrimidine + CDP + H+ in the cytosol. Hydroxymethylpyrimidine kinase (CTP), encoded by k141_67_87.
- 4-Amino-5-hydroxymethyl-2-methylpyrimidine + UTP => 4-Amino-2-methyl-5-phosphomethylpyrimidine + H+ + UDP in the cytosol. Hydroxymethylpyrimidine kinase (UTP), encoded by k141_67_87.
- 4-Amino-5-hydroxymethyl-2-methylpyrimidine + GTP => 4-Amino-2-methyl-5-phosphomethylpyrimidine + GDP + H+ in the cytosol. Hydroxymethylpyrimidine kinase (GTP), encoded by k141_67_87.
- FADH2 + H+ + 5,10-Methylenetetrahydrofolate => 5-Methyltetrahydrofolate + FAD in the cytosol. 5,10-methylenetetrahydrofolate reductase (FADH2) (EC 1.7.99.5), encoded by k141_84_7.
- D-4'-Phosphopantothenate + CTP + L-Cysteine => N-((R)-4-Phosphopantothenoyl)-L-cysteine + CDP + H+ + Phosphate in the cytosol. Phosphopantothenate-cysteine ligase (EC 6.3.2.5), encoded by k141_75_124.

Subsystem: Vitamins and Cofactor Biosynthesis